Nucleotide Salvage Pathway in Parabacteroides sp. D13
Subsystem of Parabacteroides sp. D13 (cgj-tang/MAMBO_MCMC_run), a genome-scale metabolic model of Parabacteroides sp. D13. It holds 61 reactions and 30 genes.
The model file names no subsystems; reactions are grouped by the subsystem or pathway that their identifiers have in BiGG, VMH, KEGG or MetaCyc, so a group may be only a fragment of its pathway.

- AMP + ATP <-> 2 ADP in the cytosol. adenylate kinase (EC 2.7.4.3), encoded by 563193.3.peg.3277.
- AMP + GTP <-> ADP + GDP in the cytosol. adentylate kinase (GTP) (EC 2.7.4.3), encoded by 563193.3.peg.3277.
- ATP -> 3',5'-cyclic AMP(1-) + Diphosphate in the cytosol. adenylate cyclase (EC 4.6.1.1), encoded by 0000000.0.peg.1640 and 0000000.0.peg.1641.
- AMP + H2O -> Adenine + alpha-D-Ribose 5-phosphate in the cytosol. AMP nucleosidase (EC 3.2.2.4), encoded by 0000000.0.peg.1852.
- Adenine + H2O + H+ -> Hypoxanthine + Ammonium in the cytosol. adenine deaminase (EC 3.5.4.2), encoded by 0000000.0.peg.762.
- Hypoxanthine + 5-Phospho-alpha-D-ribose 1-diphosphate -> IMP + Diphosphate in the cytosol. hypoxanthine phosphoribosyltransferase (Hypoxanthine) (EC 2.4.2.8), encoded by 0000000.0.peg.3276.
- H2O + IMP -> Inosine + phosphate in the cytosol. 5'-nucleotidase (IMP) (EC 3.1.3.5), encoded by 0000000.0.peg.2183 or 0000000.0.peg.3409.
- H2O + Inosine -> Hypoxanthine + D-ribose in the cytosol. Inosine hydrolase (EC 3.2.2.8), encoded by 0000000.0.peg.1234.
- Inosine + phosphate <-> Hypoxanthine + alpha-D-Ribose 1-phosphate in the cytosol. purine-nucleoside phosphorylase (Inosine) (EC 3.4.2.1), encoded by 0000000.0.peg.1818 or 0000000.0.peg.3045.
- Deoxyinosine + phosphate <-> 2-Deoxy-D-ribose 1-phosphate + Hypoxanthine in the cytosol. purine-nucleoside phosphorylase (Deoxyinosine) (EC 3.4.2.1), encoded by 0000000.0.peg.1818 or 0000000.0.peg.3045.
- Deoxyuridine + phosphate <-> 2-Deoxy-D-ribose 1-phosphate + uracil in the cytosol. deoxyuridine phosphorylase (EC 2.4.2.1, 2.4.2.2, 2.4.2.3), encoded by 0000000.0.peg.1818 or 0000000.0.peg.3045.
- 2-deoxyadenosine + phosphate <-> 2-Deoxy-D-ribose 1-phosphate + Adenine in the cytosol. purine-nucleoside phosphorylase (Deoxyadenosine) (EC 3.4.2.1), encoded by 0000000.0.peg.1818 or 0000000.0.peg.3045.
- Deoxyguanosine + phosphate <-> 2-Deoxy-D-ribose 1-phosphate + Guanine in the cytosol. purine-nucleoside phosphorylase (Deoxyguanosine) (EC 3.4.2.1), encoded by 0000000.0.peg.1818 or 0000000.0.peg.3045.
- Guanine + H2O + H+ -> Ammonium + Xanthine in the cytosol. guanine deaminase (EC 3.5.4.3), encoded by 0000000.0.peg.1863.
- phosphate + xanthosine <-> alpha-D-Ribose 1-phosphate + Xanthine in the cytosol. purine-nucleoside phosphorylase (Xanthosine) (EC 3.4.2.1), encoded by 0000000.0.peg.1818 or 0000000.0.peg.3045.
- Adenosine + phosphate <-> Adenine + alpha-D-Ribose 1-phosphate in the cytosol. purine-nucleoside phosphorylase (Adenosine) (EC 3.4.2.1), encoded by 0000000.0.peg.1818 or 0000000.0.peg.3045.
- Guanosine + phosphate <-> Guanine + alpha-D-Ribose 1-phosphate in the cytosol. purine-nucleoside phosphorylase (Guanosine) (EC 3.4.2.1), encoded by 0000000.0.peg.1818 or 0000000.0.peg.3045.
- Guanine + 5-Phospho-alpha-D-ribose 1-diphosphate -> GMP + Diphosphate in the cytosol. guanine phosphoribosyltransferase (EC 2.4.2.8), encoded by 0000000.0.peg.3276.
- ATP + GMP <-> ADP + GDP in the cytosol. guanylate kinase (GMP:ATP) (EC 2.7.4.8), encoded by 0000000.0.peg.4353.
- GMP + H2O -> Guanosine + phosphate in the cytosol. 5'-nucleotidase (GMP) (EC 3.1.3.5), encoded by 0000000.0.peg.2183 or 0000000.0.peg.3409.
- 5-Phospho-alpha-D-ribose 1-diphosphate + Xanthine -> Diphosphate + Xanthosine 5'-phosphate in the cytosol. xanthine phosphoribosyltransferase (EC 2.4.2.22, 2.4.2.8), encoded by 0000000.0.peg.2119 or 0000000.0.peg.3276.
- H2O + Xanthosine 5'-phosphate -> phosphate + xanthosine in the cytosol. 5'-nucleotidase (XMP) (EC 3.1.3.5), encoded by 0000000.0.peg.2183 or 0000000.0.peg.3409.
- H2O + xanthosine -> D-ribose + Xanthine in the cytosol. Xanthosine hydrolase (EC 3.2.2.8), encoded by 0000000.0.peg.1234.
- 5-Phospho-alpha-D-ribose 1-diphosphate + uracil -> Diphosphate + UMP in the cytosol. uracil phosphoribosyltransferase (EC 2.4.2.9), encoded by 0000000.0.peg.1886.
- H2O + UMP -> phosphate + Uridine in the cytosol. 5'-nucleotidase (UMP) (EC 3.1.3.5), encoded by 0000000.0.peg.2183 or 0000000.0.peg.3409.
- ATP + Uridine -> ADP + H+ + UMP in the cytosol. uridine kinase (ATP:Uridine) (EC 2.7.1.48), encoded by 0000000.0.peg.1055 or 0000000.0.peg.1527.
- ATP + UMP <-> ADP + UDP in the cytosol. UMP kinase (EC 2.7.4.14, 2.7.4.22, 2.7.4.4), encoded by 563193.3.peg.188.
- GTP + Uridine -> GDP + H+ + UMP in the cytosol. uridine kinase (GTP:Uridine) (EC 2.7.1.48), encoded by 0000000.0.peg.1055 or 0000000.0.peg.1527.
- ATP + CMP <-> ADP + CDP in the cytosol. cytidylate kinase (CMP) (EC 2.7.4.14, 2.7.4.25), encoded by 0000000.0.peg.1278 or 0000000.0.peg.596.
- ATP + CDP <-> ADP + CTP in the cytosol. nucleoside-diphosphate kinase (ATP:CDP) (EC 3.6.1.6), encoded by 0000000.0.peg.2672.
- CTP + Reduced thioredoxin -> dCTP + H2O + Oxidized thioredoxin in the cytosol. ribonucleoside-triphosphate reductase (CTP) (EC 1.17.4.2), encoded by 0000000.0.peg.240.
- ATP + dCDP <-> ADP + dCTP in the cytosol. nucleoside-diphosphate kinase (ATP:dCDP) (EC 2.7.4.6), encoded by 0000000.0.peg.2672.
- ATP + dCMP <-> ADP + dCDP in the cytosol. cytidylate kinase (dCMP) (EC 2.7.4.14), encoded by 0000000.0.peg.1278 or 0000000.0.peg.596.
- ATP + dGMP <-> ADP + dGDP in the cytosol. deoxyguanylate kinase (dGMP:ATP) (EC 1.14.99.25), encoded by 0000000.0.peg.4353.
- ATP + dGDP <-> ADP + dGTP in the cytosol. Nucleoside-diphosphate kinase (ATP:dGDP) (EC 2.7.4.6), encoded by 0000000.0.peg.2672.
- dGTP + H2O -> Deoxyguanosine + triphosphate(5-) in the cytosol. Nucleoside triphosphate tripolyhydrolase (EC 3.1.5.1), encoded by 0000000.0.peg.195.
- ATP + GDP <-> ADP + GTP in the cytosol. nucleoside-diphosphate kinase (ATP:GDP) (EC 3.4.13.3), encoded by 0000000.0.peg.2672.
- ATP + UDP <-> ADP + UTP in the cytosol. nucleoside-diphosphate kinase (ATP:UDP) (EC 3.6.1.6), encoded by 563193.3.peg.2672.
- Reduced thioredoxin + UTP -> dUTP + H2O + Oxidized thioredoxin in the cytosol. ribonucleoside-triphosphate reductase (UTP) (EC 1.17.4.2), encoded by 0000000.0.peg.240.
- dUTP + H2O -> dUMP + H+ + Diphosphate in the cytosol. dUTP diphosphatase (EC 3.6.1.-, 3.6.1.23, 3.6.1.9), encoded by 0000000.0.peg.1035.
- dUMP + H2O -> Deoxyuridine + phosphate in the cytosol. 5'-nucleotidase (dUMP) (EC 3.1.3.5), encoded by 0000000.0.peg.2183 or 0000000.0.peg.3409 or 0000000.0.peg.3592.
- ATP + Deoxyuridine -> ADP + dUMP + H+ in the cytosol. deoxyuridine kinase (ATP:Deoxyuridine) (EC 2.7.1.21), encoded by 0000000.0.peg.1462.
- dUMP + 5,10-Methylenetetrahydrofolate -> 7,8-Dihydrofolate + dTMP in the cytosol. thymidylate synthase (EC 2.1.1.45), encoded by 0000000.0.peg.606.
- ATP + dTMP -> ADP + dTDP in the cytosol. dTMP kinase (EC 1.4.3.3), no gene assigned.
- ATP + dTDP <-> ADP + dTTP in the cytosol. nucleoside-diphosphate kinase (ATP:dTDP) (EC 3.6.1.6), encoded by 0000000.0.peg.2672.
- dTMP + H2O -> phosphate + Thymidine in the cytosol. 5'-nucleotidase (dTMP) (EC 3.1.3.5), encoded by 0000000.0.peg.2183 or 0000000.0.peg.3409.
- ATP + Thymidine -> ADP + dTMP + H+ in the cytosol. thymidine kinase (ATP:thymidine) (EC 2.7.1.145, 2.7.1.21), encoded by 0000000.0.peg.1462.
- ATP + dUDP <-> ADP + dUTP in the cytosol. Nucleoside-diphosphate kinase (ATP:dUDP) (EC 2.7.4.6), encoded by 0000000.0.peg.2672.
- ATP + dADP <-> ADP + dATP in the cytosol. Nucleoside-diphosphate kinase (ATP:dADP) (EC 2.7.4.6), encoded by 0000000.0.peg.2672.
- ATP + H+ + Nicotinate D-ribonucleotide -> Deamino-NAD+ + Diphosphate in the cytosol. nicotinate-nucleotide adenylyltransferase (EC 2.7.7.18), encoded by 0000000.0.peg.4355.
- dCMP + H2O -> Deoxycytidine + phosphate in the cytosol. 5'-nucleotidase (dCMP) (EC 3.1.3.5), encoded by 0000000.0.peg.2183 or 0000000.0.peg.3409.
- Deoxycytidine + H2O + H+ -> Deoxyuridine + Ammonium in the cytosol. deoxycytidine deaminase (EC 3.5.4.14), encoded by 0000000.0.peg.3066.
- CMP + H2O -> Cytidine + phosphate in the cytosol. 5'-nucleotidase (CMP) (EC 3.1.3.5), encoded by 0000000.0.peg.2183 or 0000000.0.peg.3409.
- Cytidine + H2O + H+ -> Ammonium + Uridine in the cytosol. cytidine deaminase (EC 3.5.4.5), encoded by 0000000.0.peg.3066.
- ATP + Cytidine -> ADP + CMP + H+ in the cytosol. ATPcytidine 5-phosphotransferase (EC 2.7.1.213, 2.7.1.48), encoded by 0000000.0.peg.1055 or 0000000.0.peg.1527.
- Cytidine + GTP -> CMP + GDP + H+ in the cytosol. cytidine kinase (GTP) (EC 2.7.1.48), encoded by 0000000.0.peg.1055 or 0000000.0.peg.1527.
- dAMP(2-) + H2O -> 2-deoxyadenosine + phosphate in the cytosol. 5'-nucleotidase (dAMP) (EC 3.1.3.5), encoded by 0000000.0.peg.2183 or 0000000.0.peg.3409.
- AMP + H2O -> Adenosine + phosphate in the cytosol. 5'-nucleotidase (AMP) (EC 3.1.3.5), encoded by 0000000.0.peg.2183 or 0000000.0.peg.3409.
- dGMP + H2O -> Deoxyguanosine + phosphate in the cytosol. 5'-nucleotidase (dGMP) (EC 3.1.3.5), encoded by 0000000.0.peg.2183 or 0000000.0.peg.3409.
- ATP + Reduced thioredoxin -> dATP + H2O + Oxidized thioredoxin in the cytosol. ribonucleoside-triphosphate reductase (ATP) (EC 1.17.4.2), encoded by 0000000.0.peg.240.
- GTP + Reduced thioredoxin -> dGTP + H2O + Oxidized thioredoxin in the cytosol. ribonucleoside-triphosphate reductase (GTP) (EC 1.17.4.2), encoded by 0000000.0.peg.240.

Genes: 0000000.0.peg.762, 563193.3.peg.3277, 0000000.0.peg.1640, 0000000.0.peg.1641, 0000000.0.peg.1852, 0000000.0.peg.3066, 0000000.0.peg.1055, 0000000.0.peg.1527, 0000000.0.peg.1278, 0000000.0.peg.596, 0000000.0.peg.4353, 0000000.0.peg.1462, 0000000.0.peg.1818, 0000000.0.peg.3045, 0000000.0.peg.1035, 0000000.0.peg.1863, 0000000.0.peg.3276, 0000000.0.peg.1234, 0000000.0.peg.2672, 563193.3.peg.2672, 0000000.0.peg.4355, 0000000.0.peg.2183, 0000000.0.peg.3409, 0000000.0.peg.3592, 0000000.0.peg.195, 0000000.0.peg.240, 0000000.0.peg.606, 563193.3.peg.188, 0000000.0.peg.1886, 0000000.0.peg.2119